# Metabolic pathways - Nosocomiicoccus ampullae (part 1 of 4)
KEGG pathway namp01100
Organism: Nosocomiicoccus ampullae (Prokaryotes > Bacteria > Bacilli > Nosocomiicoccus)
Projected from a reference pathway through KEGG orthologs, so not all of it need apply to this organism.
Class: Pathway map

[Fatty acid biosynthesis, elongation (module M00083, complete in this genome)]
Step 1: Acetyl-[acyl-carrier protein] + Malonyl-[acyl-carrier protein] <=> Acetoacetyl-[acp]. Acetyl-[acyl-carrier protein] + Malonyl-[acyl-carrier protein] <=> Acetoacetyl-[acp] + CO2 + Acyl-carrier protein (R04355, EC 2.3.1.179). Catalysed by 3-oxoacyl-[acyl-carrier-protein] synthase II: fabF (KPF49_01915).
Step 2: Acetoacetyl-[acp] <=> (3R)-3-Hydroxybutanoyl-[acyl-carrier protein]. (3R)-3-Hydroxybutanoyl-[acyl-carrier protein] + NADP+ <=> Acetoacetyl-[acp] + NADPH + H+ (R04533, EC 1.1.1.100). Catalysed by 3-oxoacyl-[acyl-carrier protein] reductase: fabG (KPF49_02670), KPF49_03070.
Step 3: (3R)-3-Hydroxybutanoyl-[acyl-carrier protein] <=> But-2-enoyl-[acyl-carrier protein]. (3R)-3-Hydroxybutanoyl-[acyl-carrier protein] <=> But-2-enoyl-[acyl-carrier protein] + H2O (R04428, EC 4.2.1.59). Catalysed by 3-hydroxyacyl-[acyl-carrier-protein] dehydratase: fabZ (KPF49_06570).
Step 4: But-2-enoyl-[acyl-carrier protein] <=> Butyryl-[acp]. Butyryl-[acp] + NAD+ <=> But-2-enoyl-[acyl-carrier protein] + NADH + H+ (R04429, EC 1.3.1.9). Catalysed by enoyl-[acyl-carrier protein] reductase I: fabI (KPF49_01985). Alternatively: Butyryl-[acp] + NADP+ <=> But-2-enoyl-[acyl-carrier protein] + NADPH + H+ (R04430, EC 1.3.1.10). Catalysed by enoyl-[acyl-carrier protein] reductase I: fabI.
Step 5: Butyryl-[acp] + Malonyl-[acyl-carrier protein] <=> 3-Oxohexanoyl-[acp]. Butyryl-[acp] + Malonyl-[acyl-carrier protein] <=> 3-Oxohexanoyl-[acp] + CO2 + Acyl-carrier protein (R04952, EC 2.3.1.179). Catalysed by 3-oxoacyl-[acyl-carrier-protein] synthase II: fabF.
Step 6: 3-Oxohexanoyl-[acp] <=> (3R)-3-Hydroxyhexanoyl-[acyl-carrier protein]. (3R)-3-Hydroxyhexanoyl-[acyl-carrier protein] + NADP+ <=> 3-Oxohexanoyl-[acp] + NADPH + H+ (R04953, EC 1.1.1.100). Catalysed by 3-oxoacyl-[acyl-carrier protein] reductase: fabG, KPF49_03070.
Step 7: (3R)-3-Hydroxyhexanoyl-[acyl-carrier protein] <=> trans-Hex-2-enoyl-[acp]. (3R)-3-Hydroxyhexanoyl-[acyl-carrier protein] <=> trans-Hex-2-enoyl-[acp] + H2O (R04954, EC 4.2.1.59). Catalysed by 3-hydroxyacyl-[acyl-carrier-protein] dehydratase: fabZ.
Step 8: trans-Hex-2-enoyl-[acp] <=> Hexanoyl-[acp]. Hexanoyl-[acp] + NAD+ <=> trans-Hex-2-enoyl-[acp] + NADH + H+ (R04955, EC 1.3.1.9). Catalysed by enoyl-[acyl-carrier protein] reductase I: fabI. Alternatively: Hexanoyl-[acp] + NADP+ <=> trans-Hex-2-enoyl-[acp] + NADPH + H+ (R04956, EC 1.3.1.10). Catalysed by enoyl-[acyl-carrier protein] reductase I: fabI.
Step 9: Hexanoyl-[acp] + Malonyl-[acyl-carrier protein] <=> 3-Oxooctanoyl-[acp]. Hexanoyl-[acp] + Malonyl-[acyl-carrier protein] <=> 3-Oxooctanoyl-[acp] + CO2 + Acyl-carrier protein (R04957, EC 2.3.1.179). Catalysed by 3-oxoacyl-[acyl-carrier-protein] synthase II: fabF.
Step 10: 3-Oxooctanoyl-[acp] <=> (3R)-3-Hydroxyoctanoyl-[acyl-carrier protein]. (3R)-3-Hydroxyoctanoyl-[acyl-carrier protein] + NADP+ <=> 3-Oxooctanoyl-[acp] + NADPH + H+ (R04536, EC 1.1.1.100). Catalysed by 3-oxoacyl-[acyl-carrier protein] reductase: fabG, KPF49_03070.
Step 11: (3R)-3-Hydroxyoctanoyl-[acyl-carrier protein] <=> trans-Oct-2-enoyl-[acp]. (3R)-3-Hydroxyoctanoyl-[acyl-carrier protein] <=> trans-Oct-2-enoyl-[acp] + H2O (R04537, EC 4.2.1.59). Catalysed by 3-hydroxyacyl-[acyl-carrier-protein] dehydratase: fabZ.
Step 12: trans-Oct-2-enoyl-[acp] <=> Octanoyl-[acp]. Octanoyl-[acp] + NAD+ <=> trans-Oct-2-enoyl-[acp] + NADH + H+ (R04958, EC 1.3.1.9). Catalysed by enoyl-[acyl-carrier protein] reductase I: fabI. Alternatively: Octanoyl-[acp] + NADP+ <=> trans-Oct-2-enoyl-[acp] + NADPH + H+ (R04959, EC 1.3.1.10). Catalysed by enoyl-[acyl-carrier protein] reductase I: fabI.
Step 13: Octanoyl-[acp] + Malonyl-[acyl-carrier protein] <=> 3-Oxodecanoyl-[acp]. Octanoyl-[acp] + Malonyl-[acyl-carrier protein] <=> 3-Oxodecanoyl-[acp] + CO2 + Acyl-carrier protein (R04960, EC 2.3.1.179). Catalysed by 3-oxoacyl-[acyl-carrier-protein] synthase II: fabF.
Step 14: 3-Oxodecanoyl-[acp] <=> (3R)-3-Hydroxydecanoyl-[acyl-carrier protein]. (3R)-3-Hydroxydecanoyl-[acyl-carrier protein] + NADP+ <=> 3-Oxodecanoyl-[acp] + NADPH (R04534, EC 1.1.1.100). Catalysed by 3-oxoacyl-[acyl-carrier protein] reductase: fabG, KPF49_03070.
Step 15: (3R)-3-Hydroxydecanoyl-[acyl-carrier protein] <=> trans-Dec-2-enoyl-[acp]. (3R)-3-Hydroxydecanoyl-[acyl-carrier protein] <=> trans-Dec-2-enoyl-[acp] + H2O (R04535, EC 4.2.1.59). Catalysed by 3-hydroxyacyl-[acyl-carrier-protein] dehydratase: fabZ.
Step 16: trans-Dec-2-enoyl-[acp] <=> Decanoyl-[acp]. Decanoyl-[acp] + NAD+ <=> trans-Dec-2-enoyl-[acp] + NADH + H+ (R04961, EC 1.3.1.9). Catalysed by enoyl-[acyl-carrier protein] reductase I: fabI. Alternatively: Decanoyl-[acp] + NADP+ <=> trans-Dec-2-enoyl-[acp] + NADPH + H+ (R04962, EC 1.3.1.10). Catalysed by enoyl-[acyl-carrier protein] reductase I: fabI.
Step 17: Decanoyl-[acp] + Malonyl-[acyl-carrier protein] <=> 3-Oxododecanoyl-[acp]. Decanoyl-[acp] + Malonyl-[acyl-carrier protein] <=> 3-Oxododecanoyl-[acp] + CO2 + Acyl-carrier protein (R04963, EC 2.3.1.179). Catalysed by 3-oxoacyl-[acyl-carrier-protein] synthase II: fabF.
Step 18: 3-Oxododecanoyl-[acp] <=> (3R)-3-Hydroxydodecanoyl-[acyl-carrier protein]. (3R)-3-Hydroxydodecanoyl-[acyl-carrier protein] + NADP+ <=> 3-Oxododecanoyl-[acp] + NADPH + H+ (R04964, EC 1.1.1.100). Catalysed by 3-oxoacyl-[acyl-carrier protein] reductase: fabG, KPF49_03070.
Step 19: (3R)-3-Hydroxydodecanoyl-[acyl-carrier protein] <=> trans-Dodec-2-enoyl-[acp]. (3R)-3-Hydroxydodecanoyl-[acyl-carrier protein] <=> trans-Dodec-2-enoyl-[acp] + H2O (R04965, EC 4.2.1.59). Catalysed by 3-hydroxyacyl-[acyl-carrier-protein] dehydratase: fabZ.
Step 20: trans-Dodec-2-enoyl-[acp] <=> Dodecanoyl-[acyl-carrier protein]. Dodecanoyl-[acyl-carrier protein] + NAD+ <=> trans-Dodec-2-enoyl-[acp] + NADH + H+ (R04724, EC 1.3.1.9). Catalysed by enoyl-[acyl-carrier protein] reductase I: fabI. Alternatively: Dodecanoyl-[acyl-carrier protein] + NADP+ <=> trans-Dodec-2-enoyl-[acp] + NADPH + H+ (R04725, EC 1.3.1.10). Catalysed by enoyl-[acyl-carrier protein] reductase I: fabI.
Step 21: Dodecanoyl-[acyl-carrier protein] + Malonyl-[acyl-carrier protein] <=> 3-Oxotetradecanoyl-[acp]. Dodecanoyl-[acyl-carrier protein] + Malonyl-[acyl-carrier protein] <=> 3-Oxotetradecanoyl-[acp] + CO2 + Acyl-carrier protein (R04726, EC 2.3.1.179). Catalysed by 3-oxoacyl-[acyl-carrier-protein] synthase II: fabF.
Step 22: 3-Oxotetradecanoyl-[acp] <=> (3R)-3-Hydroxytetradecanoyl-[acyl-carrier protein]. (3R)-3-Hydroxytetradecanoyl-[acyl-carrier protein] + NADP+ <=> 3-Oxotetradecanoyl-[acp] + NADPH + H+ (R04566, EC 1.1.1.100). Catalysed by 3-oxoacyl-[acyl-carrier protein] reductase: fabG, KPF49_03070.
Step 23: (3R)-3-Hydroxytetradecanoyl-[acyl-carrier protein] <=> trans-Tetradec-2-enoyl-[acp]. (3R)-3-Hydroxytetradecanoyl-[acyl-carrier protein] <=> trans-Tetradec-2-enoyl-[acp] + H2O (R04568, EC 4.2.1.59). Catalysed by 3-hydroxyacyl-[acyl-carrier-protein] dehydratase: fabZ.
Step 24: trans-Tetradec-2-enoyl-[acp] <=> Tetradecanoyl-[acp]. Tetradecanoyl-[acp] + NAD+ <=> trans-Tetradec-2-enoyl-[acp] + NADH + H+ (R04966, EC 1.3.1.9). Catalysed by enoyl-[acyl-carrier protein] reductase I: fabI. Alternatively: Tetradecanoyl-[acp] + NADP+ <=> trans-Tetradec-2-enoyl-[acp] + NADPH + H+ (R04967, EC 1.3.1.10). Catalysed by enoyl-[acyl-carrier protein] reductase I: fabI.
Step 25: Tetradecanoyl-[acp] + Malonyl-[acyl-carrier protein] <=> 3-Oxohexadecanoyl-[acp]. Tetradecanoyl-[acp] + Malonyl-[acyl-carrier protein] <=> 3-Oxohexadecanoyl-[acp] + CO2 + Acyl-carrier protein (R04968, EC 2.3.1.179). Catalysed by 3-oxoacyl-[acyl-carrier-protein] synthase II: fabF.
Step 26: 3-Oxohexadecanoyl-[acp] <=> (3R)-3-Hydroxypalmitoyl-[acyl-carrier protein]. (3R)-3-Hydroxypalmitoyl-[acyl-carrier protein] + NADP+ <=> 3-Oxohexadecanoyl-[acp] + NADPH + H+ (R04543, EC 1.1.1.100). Catalysed by 3-oxoacyl-[acyl-carrier protein] reductase: fabG, KPF49_03070.
Step 27: (3R)-3-Hydroxypalmitoyl-[acyl-carrier protein] <=> trans-Hexadec-2-enoyl-[acp]. (3R)-3-Hydroxypalmitoyl-[acyl-carrier protein] <=> trans-Hexadec-2-enoyl-[acp] + H2O (R04544, EC 4.2.1.59). Catalysed by 3-hydroxyacyl-[acyl-carrier-protein] dehydratase: fabZ.
Step 28: trans-Hexadec-2-enoyl-[acp] <=> Hexadecanoyl-[acp]. Hexadecanoyl-[acp] + NAD+ <=> trans-Hexadec-2-enoyl-[acp] + NADH + H+ (R04969, EC 1.3.1.9). Catalysed by enoyl-[acyl-carrier protein] reductase I: fabI. Alternatively: Hexadecanoyl-[acp] + NADP+ <=> trans-Hexadec-2-enoyl-[acp] + NADPH + H+ (R04970, EC 1.3.1.10). Catalysed by enoyl-[acyl-carrier protein] reductase I: fabI.

[Citrate cycle (TCA cycle, Krebs cycle) (module M00009, complete in this genome)]
Step 1: Acetyl-CoA + Oxaloacetate <=> Citrate. Citrate + CoA <=> Acetyl-CoA + H2O + Oxaloacetate (R00351, EC 2.3.3.1, 2.3.3.5). Catalysed by citrate synthase: citZ (KPF49_04855).
Step 2: Citrate <=> Isocitrate. Citrate <=> cis-Aconitate + H2O (R01325, EC 4.2.1.3). Catalysed by aconitate hydratase: acnA (KPF49_04595). Then: Isocitrate <=> cis-Aconitate + H2O (R01900, EC 4.2.1.3). Catalysed by aconitate hydratase: acnA. Alternatively: Citrate <=> Isocitrate (R01324, EC 4.2.1.3). Catalysed by aconitate hydratase: acnA.
Step 3: Isocitrate <=> 2-Oxoglutarate. Isocitrate + NADP+ <=> Oxalosuccinate + NADPH + H+ (R01899, EC 1.1.1.42). Catalysed by isocitrate dehydrogenase: icd (KPF49_04850). Then: Oxalosuccinate <=> 2-Oxoglutarate + CO2 (R00268, EC 1.1.1.42). Catalysed by isocitrate dehydrogenase: icd. Alternatively: Isocitrate + NADP+ <=> 2-Oxoglutarate + CO2 + NADPH + H+ (R00267, EC 1.1.1.42). Catalysed by isocitrate dehydrogenase: icd.
Step 4: 2-Oxoglutarate + Enzyme N6-(lipoyl)lysine => [Dihydrolipoyllysine-residue succinyltransferase] S-succinyldihydrolipoyllysine. 2-Oxoglutarate + Thiamin diphosphate <=> 3-Carboxy-1-hydroxypropyl-ThPP + CO2 (R00621, EC 1.2.4.2). Catalysed by 2-oxoglutarate dehydrogenase E1 component: KPF49_04430. Then: 3-Carboxy-1-hydroxypropyl-ThPP + Enzyme N6-(lipoyl)lysine <=> [Dihydrolipoyllysine-residue succinyltransferase] S-succinyldihydrolipoyllysine + Thiamin diphosphate (R03316, EC 1.2.4.2). Catalysed by 2-oxoglutarate dehydrogenase E1 component: KPF49_04430. Alternatively: 2-Oxoglutarate + Enzyme N6-(lipoyl)lysine <=> [Dihydrolipoyllysine-residue succinyltransferase] S-succinyldihydrolipoyllysine + CO2 (R01700, EC 1.2.4.2). Catalysed by 2-oxoglutarate dehydrogenase E1 component: KPF49_04430.
Step 5: [Dihydrolipoyllysine-residue succinyltransferase] S-succinyldihydrolipoyllysine => Succinyl-CoA + Enzyme N6-(dihydrolipoyl)lysine. Succinyl-CoA + Enzyme N6-(dihydrolipoyl)lysine <=> CoA + [Dihydrolipoyllysine-residue succinyltransferase] S-succinyldihydrolipoyllysine (R02570, EC 2.3.1.61). Catalysed by 2-oxoglutarate dehydrogenase E2 component (dihydrolipoamide succinyltransferase): odhB (KPF49_04435).
Step 6: Enzyme N6-(dihydrolipoyl)lysine <=> Enzyme N6-(lipoyl)lysine. Enzyme N6-(dihydrolipoyl)lysine + NAD+ <=> Enzyme N6-(lipoyl)lysine + NADH + H+ (R07618, EC 1.8.1.4). Catalysed by dihydrolipoyl dehydrogenase: lpdA (KPF49_02275).
- Alternative to steps 4-5: 2-Oxoglutarate <=> Succinyl-CoA. 2 Reduced ferredoxin + Succinyl-CoA + CO2 + 2 H+ <=> 2 Oxidized ferredoxin + 2-Oxoglutarate + CoA (R01197, EC 1.2.7.11, 1.2.7.3). Catalysed by 2-oxoglutarate/2-oxoacid ferredoxin oxidoreductase subunit alpha: KPF49_03100; 2-oxoglutarate/2-oxoacid ferredoxin oxidoreductase subunit beta: KPF49_03105.
Step 7: Succinyl-CoA <=> Succinate. ATP + Succinate + CoA <=> ADP + Orthophosphate + Succinyl-CoA (R00405, EC 6.2.1.5). Catalysed by succinyl-CoA synthetase alpha subunit: sucD (KPF49_02910); succinyl-CoA synthetase beta subunit: sucC (KPF49_02905).
Step 8: Succinate <=> Fumarate. Quinone + Succinate <=> Hydroquinone + Fumarate (R02164, EC 1.3.5.1). Catalysed by succinate dehydrogenase flavoprotein subunit: sdhA (KPF49_04710); succinate dehydrogenase iron-sulfur subunit: sdhB (KPF49_04705); succinate dehydrogenase cytochrome b subunit: KPF49_04715.
Step 9: Fumarate <=> (S)-Malate. (S)-Malate <=> Fumarate + H2O (R01082, EC 4.2.1.2). Catalysed by fumarate hydratase, class II: fumC (KPF49_05640).
Step 10: (S)-Malate <=> Oxaloacetate. (S)-Malate + Quinone <=> Oxaloacetate + Hydroquinone (R00361, EC 1.1.5.4). Catalysed by malate dehydrogenase (quinone): mqo (KPF49_00170), mqo (KPF49_00370).

[Tetrahydrofolate biosynthesis, GTP => THF (module M00126, complete in this genome)]
Step 1: GTP <=> Formamidopyrimidine nucleoside triphosphate. GTP + H2O <=> Formamidopyrimidine nucleoside triphosphate (R00428, EC 3.5.4.16). Catalysed by GTP cyclohydrolase IB: folE2 (KPF49_07200).
Step 2: Formamidopyrimidine nucleoside triphosphate <=> 2,5-Diaminopyrimidine nucleoside triphosphate. Formamidopyrimidine nucleoside triphosphate + H2O <=> 2,5-Diaminopyrimidine nucleoside triphosphate + Formate (R05046, EC 3.5.4.16). Catalysed by GTP cyclohydrolase IB: folE2.
Step 3: 2,5-Diaminopyrimidine nucleoside triphosphate <=> 2,5-Diamino-6-(5'-triphosphoryl-3',4'-trihydroxy-2'-oxopentyl)-amino-4-oxopyrimidine (R05048, EC 3.5.4.16). Catalysed by GTP cyclohydrolase IB: folE2.
Step 4: 2,5-Diamino-6-(5'-triphosphoryl-3',4'-trihydroxy-2'-oxopentyl)-amino-4-oxopyrimidine <=> 7,8-Dihydroneopterin 3'-triphosphate. 7,8-Dihydroneopterin 3'-triphosphate + H2O <=> 2,5-Diamino-6-(5'-triphosphoryl-3',4'-trihydroxy-2'-oxopentyl)-amino-4-oxopyrimidine (R04639, EC 3.5.4.16). Catalysed by GTP cyclohydrolase IB: folE2.
Step 5: 7,8-Dihydroneopterin 3'-triphosphate <=> Dihydroneopterin phosphate. Reaction R04638. No gene is listed for this step.
Step 6: Dihydroneopterin phosphate <=> 7,8-Dihydroneopterin. Reaction R04621. No gene is listed for this step.
- Alternative to steps 5-6: 7,8-Dihydroneopterin 3'-triphosphate <=> 7,8-Dihydroneopterin. 7,8-Dihydroneopterin 3'-triphosphate + 3 H2O <=> 7,8-Dihydroneopterin + 3 Orthophosphate (R04620, EC 3.1.3.1). Catalysed by alkaline phosphatase: KPF49_01400.
Step 7: 7,8-Dihydroneopterin <=> 6-(Hydroxymethyl)-7,8-dihydropterin. 7,8-Dihydroneopterin <=> Glycolaldehyde + 6-(Hydroxymethyl)-7,8-dihydropterin (R03504, EC 4.1.2.25). Catalysed by 7,8-dihydroneopterin aldolase/epimerase/oxygenase: folB (KPF49_07465).
Step 8: 6-(Hydroxymethyl)-7,8-dihydropterin <=> 6-Hydroxymethyl-7,8-dihydropterin diphosphate. ATP + 6-(Hydroxymethyl)-7,8-dihydropterin <=> AMP + 6-Hydroxymethyl-7,8-dihydropterin diphosphate (R03503, EC 2.7.6.3). Catalysed by 2-amino-4-hydroxy-6-hydroxymethyldihydropteridine diphosphokinase: folK (KPF49_07460).
Step 9: From the product of step 7: 6-(Hydroxymethyl)-7,8-dihydropterin <=> Dihydropteroate. 6-(Hydroxymethyl)-7,8-dihydropterin + 4-Aminobenzoate <=> Dihydropteroate + H2O (R03066, EC 2.5.1.15). Catalysed by dihydropteroate synthase: folP (KPF49_07470).
Step 10: From the product of step 8: 6-Hydroxymethyl-7,8-dihydropterin diphosphate <=> Dihydropteroate. 6-Hydroxymethyl-7,8-dihydropterin diphosphate + 4-Aminobenzoate <=> Diphosphate + Dihydropteroate (R03067, EC 2.5.1.15). Catalysed by dihydropteroate synthase: folP.
Step 11: Dihydropteroate <=> Dihydrofolate. ATP + Dihydropteroate + L-Glutamate <=> ADP + Orthophosphate + Dihydrofolate (R02237, EC 6.3.2.12, 6.3.2.17). Catalysed by dihydrofolate synthase / folylpolyglutamate synthase: KPF49_04605.
Step 12: Dihydrofolate <=> Tetrahydrofolate. Tetrahydrofolate + NAD+ <=> Dihydrofolate + NADH + H+ (R00936, EC 1.5.1.3). Catalysed by dihydrofolate reductase: KPF49_03300, KPF49_04370. Alternatively: Tetrahydrofolate + NADP+ <=> Dihydrofolate + NADPH + H+ (R00939, EC 1.5.1.3). Catalysed by dihydrofolate reductase: KPF49_03300, KPF49_04370.

[Riboflavin biosynthesis, plants and bacteria, GTP => riboflavin/FMN/FAD (module M00125, complete in this genome)]
Step 1: GTP <=> 2,5-Diamino-6-(5-phospho-D-ribosylamino)pyrimidin-4(3H)-one. GTP + 4 H2O <=> Formate + 2,5-Diamino-6-(5-phospho-D-ribosylamino)pyrimidin-4(3H)-one + 2 Orthophosphate (R00425, EC 3.5.4.25). Catalysed by 3,4-dihydroxy 2-butanone 4-phosphate synthase / GTP cyclohydrolase II: ribB (KPF49_00235).
Step 2: 2,5-Diamino-6-(5-phospho-D-ribosylamino)pyrimidin-4(3H)-one <=> 5-Amino-6-(5'-phosphoribosylamino)uracil. 2,5-Diamino-6-(5-phospho-D-ribosylamino)pyrimidin-4(3H)-one + H2O <=> 5-Amino-6-(5'-phosphoribosylamino)uracil + Ammonia (R03459, EC 3.5.4.26). Catalysed by diaminohydroxyphosphoribosylaminopyrimidine deaminase / 5-amino-6-(5-phosphoribosylamino)uracil reductase: ribD (KPF49_00245).
Step 3: 5-Amino-6-(5'-phosphoribosylamino)uracil <=> 5-Amino-6-(5'-phospho-D-ribitylamino)uracil. 5-Amino-6-(5'-phospho-D-ribitylamino)uracil + NADP+ <=> 5-Amino-6-(5'-phosphoribosylamino)uracil + NADPH + H+ (R03458, EC 1.1.1.193). Catalysed by diaminohydroxyphosphoribosylaminopyrimidine deaminase / 5-amino-6-(5-phosphoribosylamino)uracil reductase: ribD.
Step 4: 5-Amino-6-(5'-phospho-D-ribitylamino)uracil <=> 5-Amino-6-(1-D-ribitylamino)uracil. 5-Amino-6-(5'-phospho-D-ribitylamino)uracil + H2O <=> 5-Amino-6-(1-D-ribitylamino)uracil + Orthophosphate (R07280, EC 3.1.3.104). Catalysed by 5-amino-6-(5-phospho-D-ribitylamino)uracil phosphatase: KPF49_01850.
Step 5: New starting compound: D-Ribulose 5-phosphate <=> L-3,4-Dihydroxybutan-2-one 4-phosphate. D-Ribulose 5-phosphate <=> L-3,4-Dihydroxybutan-2-one 4-phosphate + Formate (R07281, EC 4.1.99.12). Catalysed by 3,4-dihydroxy 2-butanone 4-phosphate synthase / GTP cyclohydrolase II: ribB.
Step 6: 5-Amino-6-(1-D-ribitylamino)uracil + L-3,4-Dihydroxybutan-2-one 4-phosphate <=> 6,7-Dimethyl-8-(D-ribityl)lumazine. 5-Amino-6-(1-D-ribitylamino)uracil + L-3,4-Dihydroxybutan-2-one 4-phosphate <=> 6,7-Dimethyl-8-(D-ribityl)lumazine + 2 H2O + Orthophosphate (R04457, EC 2.5.1.78). Catalysed by 6,7-dimethyl-8-ribityllumazine synthase: ribH (KPF49_00230).
Step 7: 6,7-Dimethyl-8-(D-ribityl)lumazine <=> Riboflavin. 2 6,7-Dimethyl-8-(D-ribityl)lumazine <=> Riboflavin + 5-Amino-6-(1-D-ribitylamino)uracil (R00066, EC 2.5.1.9). Catalysed by riboflavin synthase: KPF49_00240.
Step 8: Riboflavin <=> FMN. ATP + Riboflavin <=> ADP + FMN (R00549, EC 2.7.1.26). Catalysed by riboflavin kinase / FMN adenylyltransferase: KPF49_03035.
Step 9: FMN <=> FAD. ATP + FMN <=> Diphosphate + FAD (R00161, EC 2.7.7.2). Catalysed by riboflavin kinase / FMN adenylyltransferase: KPF49_03035.

[Gluconeogenesis, oxaloacetate => fructose-6P (module M00003, complete in this genome)]
Step 1: Oxaloacetate <=> Phosphoenolpyruvate. ATP + Oxaloacetate <=> ADP + Phosphoenolpyruvate + CO2 (R00341, EC 4.1.1.49). Catalysed by phosphoenolpyruvate carboxykinase (ATP): pckA (KPF49_05230).
Step 2: Phosphoenolpyruvate <=> 2-Phospho-D-glycerate. 2-Phospho-D-glycerate <=> Phosphoenolpyruvate + H2O (R00658, EC 4.2.1.11). Catalysed by enolase 1/2/3: eno (KPF49_01475).
Step 3: 2-Phospho-D-glycerate <=> 3-Phospho-D-glycerate (R01518, EC 5.4.2.12). Catalysed by 2,3-bisphosphoglycerate-independent phosphoglycerate mutase: gpmI (KPF49_01470).
Step 4: 3-Phospho-D-glycerate <=> 3-Phospho-D-glyceroyl phosphate. ATP + 3-Phospho-D-glycerate <=> ADP + 3-Phospho-D-glyceroyl phosphate (R01512, EC 2.7.2.3). Catalysed by phosphoglycerate kinase: KPF49_01460.
Step 5: 3-Phospho-D-glyceroyl phosphate <=> D-Glyceraldehyde 3-phosphate. D-Glyceraldehyde 3-phosphate + Orthophosphate + NAD+ <=> 3-Phospho-D-glyceroyl phosphate + NADH + H+ (R01061, EC 1.2.1.59). Catalysed by glyceraldehyde-3-phosphate dehydrogenase (NAD(P)+) (phosphorylating): gap (KPF49_04810). Alternatively: D-Glyceraldehyde 3-phosphate + Orthophosphate + NADP+ <=> 3-Phospho-D-glyceroyl phosphate + NADPH + H+ (R01063, EC 1.2.1.59). Catalysed by glyceraldehyde-3-phosphate dehydrogenase (NAD(P)+) (phosphorylating): gap.
Step 6: D-Glyceraldehyde 3-phosphate <=> Glycerone phosphate (R01015, EC 5.3.1.1). Catalysed by triosephosphate isomerase (TIM): tpiA (KPF49_01465).
Step 7: Glycerone phosphate + D-Glyceraldehyde 3-phosphate <=> D-Fructose 1,6-bisphosphate. D-Fructose 1,6-bisphosphate <=> Glycerone phosphate + D-Glyceraldehyde 3-phosphate (R01068, EC 4.1.2.13). Catalysed by fructose-bisphosphate aldolase, class I: KPF49_06265.
Step 8: D-Fructose 1,6-bisphosphate <=> D-Fructose 6-phosphate. D-Fructose 1,6-bisphosphate + H2O <=> D-Fructose 6-phosphate + Orthophosphate (R00762, EC 3.1.3.11). Catalysed by fructose-1,6-bisphosphatase II: glpX (KPF49_06690).

[Menaquinone biosynthesis, chorismate (+ polyprenyl-PP) => menaquinol (module M00116, complete in this genome)]
Step 1: Chorismate <=> Isochorismate (R01717, EC 5.4.4.2). Catalysed by menaquinone-specific isochorismate synthase: KPF49_05285.
Step 2: Isochorismate <=> 2-Succinyl-5-enolpyruvyl-6-hydroxy-3-cyclohexene-1-carboxylate. Isochorismate + 2-Oxoglutarate <=> 2-Succinyl-5-enolpyruvyl-6-hydroxy-3-cyclohexene-1-carboxylate + CO2 (R08165, EC 2.2.1.9). Catalysed by 2-succinyl-5-enolpyruvyl-6-hydroxy-3-cyclohexene-1-carboxylate synthase: menD (KPF49_05280).
Step 3: 2-Succinyl-5-enolpyruvyl-6-hydroxy-3-cyclohexene-1-carboxylate <=> (1R,6R)-6-Hydroxy-2-succinylcyclohexa-2,4-diene-1-carboxylate. 2-Succinyl-5-enolpyruvyl-6-hydroxy-3-cyclohexene-1-carboxylate <=> (1R,6R)-6-Hydroxy-2-succinylcyclohexa-2,4-diene-1-carboxylate + Pyruvate (R08166, EC 4.2.99.20). Catalysed by 2-succinyl-6-hydroxy-2,4-cyclohexadiene-1-carboxylate synthase: menH (KPF49_05275).
Step 4: (1R,6R)-6-Hydroxy-2-succinylcyclohexa-2,4-diene-1-carboxylate <=> 2-Succinylbenzoate. 2-Succinylbenzoate + H2O <=> (1R,6R)-6-Hydroxy-2-succinylcyclohexa-2,4-diene-1-carboxylate (R04031, EC 4.2.1.113). Catalysed by o-succinylbenzoate synthase: menC (KPF49_06845).
Step 5: 2-Succinylbenzoate <=> 2-Succinylbenzoyl-CoA. ATP + 2-Succinylbenzoate + CoA <=> AMP + Diphosphate + 2-Succinylbenzoyl-CoA (R04030, EC 6.2.1.26). Catalysed by o-succinylbenzoate---CoA ligase: menE (KPF49_05245).
Step 6: 2-Succinylbenzoyl-CoA <=> 1,4-Dihydroxy-2-naphthoyl-CoA. 2-Succinylbenzoyl-CoA <=> 1,4-Dihydroxy-2-naphthoyl-CoA + H2O (R07263, EC 4.1.3.36). Catalysed by naphthoate synthase: menB (KPF49_05270).
Step 7: 1,4-Dihydroxy-2-naphthoyl-CoA <=> 1,4-Dihydroxy-2-naphthoate. 1,4-Dihydroxy-2-naphthoyl-CoA + H2O <=> 1,4-Dihydroxy-2-naphthoate + CoA (R07262, EC 3.1.2.28). Catalysed by 1,4-dihydroxy-2-naphthoyl-CoA hydrolase: KPF49_01735.
Step 8: 1,4-Dihydroxy-2-naphthoate + all-trans-Polyprenyl diphosphate <=> Demethylmenaquinol. all-trans-Polyprenyl diphosphate + 1,4-Dihydroxy-2-naphthoate <=> Demethylmenaquinol + Diphosphate + CO2 (R10757, EC 2.5.1.74). Catalysed by 1,4-dihydroxy-2-naphthoate polyprenyltransferase: KPF49_05290.
Step 9: Demethylmenaquinol <=> Menaquinol. Demethylmenaquinol + S-Adenosyl-L-methionine <=> Menaquinol + S-Adenosyl-L-homocysteine (R09736, EC 2.1.1.163). Catalysed by demethylmenaquinone methyltransferase / 2-methoxy-6-polyprenyl-1,4-benzoquinol methylase: KPF49_04180.

[Heme biosynthesis, bacteria, glutamyl-tRNA => coproporphyrin III => heme (module M00926, complete in this genome)]
Step 1: L-Glutamyl-tRNA(Glu) <=> (S)-4-Amino-5-oxopentanoate. L-Glutamyl-tRNA(Glu) + NADPH + H+ <=> (S)-4-Amino-5-oxopentanoate + tRNA(Glu) + NADP+ (R04109, EC 1.2.1.70). Catalysed by glutamyl-tRNA reductase: hemA (KPF49_04640).
Step 2: (S)-4-Amino-5-oxopentanoate <=> 5-Aminolevulinate. 5-Aminolevulinate <=> (S)-4-Amino-5-oxopentanoate (R02272, EC 5.4.3.8). Catalysed by glutamate-1-semialdehyde 2,1-aminomutase: hemL (KPF49_04620), KPF49_05900.
Step 3: 5-Aminolevulinate <=> Porphobilinogen. 2 5-Aminolevulinate <=> Porphobilinogen + 2 H2O (R00036, EC 4.2.1.24). Catalysed by porphobilinogen synthase: hemB (KPF49_04625).
Step 4: Porphobilinogen <=> Hydroxymethylbilane. 4 Porphobilinogen + H2O <=> Hydroxymethylbilane + 4 Ammonia (R00084, EC 2.5.1.61). Catalysed by hydroxymethylbilane synthase: hemC (KPF49_04635).
Step 5: Hydroxymethylbilane <=> Uroporphyrinogen III. Hydroxymethylbilane <=> Uroporphyrinogen III + H2O (R03165, EC 4.2.1.75). Catalysed by uroporphyrinogen-III synthase: KPF49_04630.
Step 6: Uroporphyrinogen III <=> Coproporphyrinogen III. Uroporphyrinogen III <=> Coproporphyrinogen III + 4 CO2 (R03197, EC 4.1.1.37). Catalysed by uroporphyrinogen decarboxylase: hemE (KPF49_05525).
Step 7: Coproporphyrinogen III <=> Coproporphyrin III. Coproporphyrinogen III + 3 Oxygen <=> Coproporphyrin III + 3 Hydrogen peroxide (R04178, EC 1.3.3.15). Catalysed by protoporphyrinogen/coproporphyrinogen III oxidase: KPF49_05515.
Step 8: Coproporphyrin III <=> Fe-coproporphyrin III. Fe-coproporphyrin III + 2 H+ <=> Coproporphyrin III + Fe2+ (R11329, EC 4.99.1.9). Catalysed by protoporphyrin/coproporphyrin ferrochelatase: hemH (KPF49_05520).
Step 9: Fe-coproporphyrin III <=> Heme. Fe-coproporphyrin III + 2 Hydrogen peroxide <=> Heme + 2 CO2 + 4 H2O (R11522, EC 1.3.98.5). Catalysed by hydrogen peroxide-dependent heme synthase: KPF49_07160.

[Deoxyribonucleotide biosynthesis, ADP/GDP/CDP/UDP => dATP/dGTP/dCTP/dUTP (module M00053, complete in this genome)]
Step 1: ADP <=> dADP. dADP + Thioredoxin disulfide + H2O <=> Thioredoxin + ADP (R02017, EC 1.17.4.1). Catalysed by ribonucleoside-diphosphate reductase alpha chain: KPF49_05465; ribonucleoside-diphosphate reductase beta chain: KPF49_05470.
Step 2: dADP <=> dATP. ATP + dADP <=> ADP + dATP (R01137, EC 2.7.4.6). Catalysed by nucleoside-diphosphate kinase: ndk (KPF49_04190).
Step 3: New starting compound: GDP <=> dGDP. dGDP + Thioredoxin disulfide + H2O <=> GDP + Thioredoxin (R02019, EC 1.17.4.1). Catalysed by ribonucleoside-diphosphate reductase alpha chain: KPF49_05465; ribonucleoside-diphosphate reductase beta chain: KPF49_05470.
Step 4: dGDP <=> dGTP. ATP + dGDP <=> ADP + dGTP (R01857, EC 2.7.4.6). Catalysed by nucleoside-diphosphate kinase: ndk.
Step 5: New starting compound: CDP <=> dCDP. dCDP + Thioredoxin disulfide + H2O <=> Thioredoxin + CDP (R02024, EC 1.17.4.1). Catalysed by ribonucleoside-diphosphate reductase alpha chain: KPF49_05465; ribonucleoside-diphosphate reductase beta chain: KPF49_05470.
Step 6: dCDP <=> dCTP. ATP + dCDP <=> ADP + dCTP (R02326, EC 2.7.4.6). Catalysed by nucleoside-diphosphate kinase: ndk.
Step 7: New starting compound: UDP <=> dUDP. dUDP + Thioredoxin disulfide + H2O <=> Thioredoxin + UDP (R02018, EC 1.17.4.1). Catalysed by ribonucleoside-diphosphate reductase alpha chain: KPF49_05465; ribonucleoside-diphosphate reductase beta chain: KPF49_05470.
Step 8: dUDP <=> dUTP. ATP + dUDP <=> ADP + dUTP (R02331, EC 2.7.4.6). Catalysed by nucleoside-diphosphate kinase: ndk.

[PreQ1 biosynthesis, GTP => 7-Aminomethyl-7-deazaguanine (module M00988, complete in this genome)]
Step 1: GTP <=> Formamidopyrimidine nucleoside triphosphate. Reaction R00428 (folE2), as in step 1 of module M00126.
Step 2: Formamidopyrimidine nucleoside triphosphate <=> 2,5-Diaminopyrimidine nucleoside triphosphate. Reaction R05046 (folE2), as in step 2 of module M00126.
Step 3: 2,5-Diaminopyrimidine nucleoside triphosphate <=> 2,5-Diamino-6-(5'-triphosphoryl-3',4'-trihydroxy-2'-oxopentyl)-amino-4-oxopyrimidine. Reaction R05048 (folE2), as in step 3 of module M00126.
Step 4: 2,5-Diamino-6-(5'-triphosphoryl-3',4'-trihydroxy-2'-oxopentyl)-amino-4-oxopyrimidine <=> 7,8-Dihydroneopterin 3'-triphosphate. Reaction R04639 (folE2), as in step 4 of module M00126.
Step 5: 7,8-Dihydroneopterin 3'-triphosphate <=> 6-Carboxy-5,6,7,8-tetrahydropterin. 7,8-Dihydroneopterin 3'-triphosphate + H2O <=> 6-Carboxy-5,6,7,8-tetrahydropterin + Acetaldehyde + Triphosphate (R09959, EC 4.1.2.50). Catalysed by 6-pyruvoyltetrahydropterin/6-carboxytetrahydropterin synthase: queD (KPF49_05405).
Step 6: 6-Carboxy-5,6,7,8-tetrahydropterin <=> 7-Carboxy-7-carbaguanine. 6-Carboxy-5,6,7,8-tetrahydropterin <=> 7-Carboxy-7-carbaguanine + Ammonia (R10002, EC 4.3.99.3). Catalysed by 7-carboxy-7-deazaguanine synthase: queE (KPF49_05400).
Step 7: 7-Carboxy-7-carbaguanine <=> 7-Cyano-7-carbaguanine. 2 ATP + Ammonia + 7-Carboxy-7-carbaguanine <=> 2 AMP + 2 Diphosphate + 7-Cyano-7-carbaguanine (R09978, EC 6.3.4.20). Catalysed by 7-cyano-7-deazaguanine synthase: queC (KPF49_04840).
Step 8: 7-Cyano-7-carbaguanine <=> 7-Aminomethyl-7-carbaguanine. 7-Aminomethyl-7-carbaguanine + 2 NADP+ <=> 7-Cyano-7-carbaguanine + 2 NADPH + 2 H+ (R07605, EC 1.7.1.13). Catalysed by 7-cyano-7-deazaguanine reductase: queF (KPF49_04845).

[Lysine biosynthesis, DAP dehydrogenase pathway, aspartate => lysine (module M00526, complete in this genome)]
Step 1: L-Aspartate <=> 4-Phospho-L-aspartate. ATP + L-Aspartate <=> ADP + 4-Phospho-L-aspartate (R00480, EC 2.7.2.4). Catalysed by aspartate kinase: KPF49_05710.
Step 2: 4-Phospho-L-aspartate <=> L-Aspartate 4-semialdehyde. L-Aspartate 4-semialdehyde + Orthophosphate + NADP+ <=> 4-Phospho-L-aspartate + NADPH + H+ (R02291, EC 1.2.1.11). Catalysed by aspartate-semialdehyde dehydrogenase: KPF49_05715.
Step 3: L-Aspartate 4-semialdehyde <=> (2S,4S)-4-Hydroxy-2,3,4,5-tetrahydrodipicolinate. L-Aspartate 4-semialdehyde + Pyruvate <=> (2S,4S)-4-Hydroxy-2,3,4,5-tetrahydrodipicolinate + H2O (R10147, EC 4.3.3.7). Catalysed by 4-hydroxy-tetrahydrodipicolinate synthase: dapA (KPF49_05720).
Step 4: (2S,4S)-4-Hydroxy-2,3,4,5-tetrahydrodipicolinate <=> 2,3,4,5-Tetrahydrodipicolinate. 2,3,4,5-Tetrahydrodipicolinate + NAD+ + H2O <=> (2S,4S)-4-Hydroxy-2,3,4,5-tetrahydrodipicolinate + NADH + H+ (R04198, EC 1.17.1.8). Catalysed by 4-hydroxy-tetrahydrodipicolinate reductase: dapB (KPF49_05725). Alternatively: 2,3,4,5-Tetrahydrodipicolinate + NADP+ + H2O <=> (2S,4S)-4-Hydroxy-2,3,4,5-tetrahydrodipicolinate + NADPH + H+ (R04199, EC 1.17.1.8). Catalysed by 4-hydroxy-tetrahydrodipicolinate reductase: dapB.
Step 5: 2,3,4,5-Tetrahydrodipicolinate <=> L-2-Amino-6-oxoheptanedioate. L-2-Amino-6-oxoheptanedioate <=> 2,3,4,5-Tetrahydrodipicolinate + H2O (R04336). Non-enzymatic.
Step 6: L-2-Amino-6-oxoheptanedioate <=> meso-2,6-Diaminoheptanedioate. meso-2,6-Diaminoheptanedioate + NADP+ + H2O <=> L-2-Amino-6-oxoheptanedioate + Ammonia + NADPH + H+ (R02755, EC 1.4.1.16). Catalysed by diaminopimelate dehydrogenase: KPF49_05730.
Step 7: meso-2,6-Diaminoheptanedioate <=> L-Lysine. meso-2,6-Diaminoheptanedioate <=> L-Lysine + CO2 (R00451, EC 4.1.1.20). Catalysed by diaminopimelate decarboxylase: lysA (KPF49_05705).

[Shikimate pathway, phosphoenolpyruvate + erythrose-4P => chorismate (module M00022, complete in this genome)]
Step 1: Phosphoenolpyruvate + D-Erythrose 4-phosphate <=> 2-Dehydro-3-deoxy-D-arabino-heptonate 7-phosphate. Phosphoenolpyruvate + D-Erythrose 4-phosphate + H2O <=> 2-Dehydro-3-deoxy-D-arabino-heptonate 7-phosphate + Orthophosphate (R01826, EC 2.5.1.54). Catalysed by 3-deoxy-7-phosphoheptulonate synthase: aroF (KPF49_00380).
Step 2: 2-Dehydro-3-deoxy-D-arabino-heptonate 7-phosphate <=> 3-Dehydroquinate. 2-Dehydro-3-deoxy-D-arabino-heptonate 7-phosphate <=> 3-Dehydroquinate + Orthophosphate (R03083, EC 4.2.3.4). Catalysed by 3-dehydroquinate synthase: KPF49_04200.
Step 3: 3-Dehydroquinate <=> 3-Dehydroshikimate. 3-Dehydroquinate <=> 3-Dehydroshikimate + H2O (R03084, EC 4.2.1.10). Catalysed by 3-dehydroquinate dehydratase I: aroD (KPF49_01550).
Step 4: 3-Dehydroshikimate <=> Shikimate. Shikimate + NADP+ <=> 3-Dehydroshikimate + NADPH + H+ (R02413, EC 1.1.1.25). Catalysed by shikimate dehydrogenase: aroE (KPF49_03530).
Step 5: Shikimate <=> Shikimate 3-phosphate. ATP + Shikimate <=> ADP + Shikimate 3-phosphate (R02412, EC 2.7.1.71). Catalysed by shikimate kinase: KPF49_03925.
